Sulfur cycle - Crossiella sp. CA-258035
KEGG pathway cros01320
Organism: Crossiella sp. CA-258035 (Prokaryotes > Bacteria > Actinomycetota > Crossiella)
The steps and any description are KEGG's general ones. This genome's genes are matched to them by orthology.
Class: Pathway map

## Assimilatory sulfate reduction, sulfate => H2S (module M00176, partly present)
Step 1: Sulfate => Adenylyl sulfate. ATP + Sulfate <=> Diphosphate + Adenylyl sulfate (R00529, EC 2.7.7.4). Catalysed by sulfate adenylyltransferase subunit 1: N8J89_07445; sulfate adenylyltransferase subunit 2: N8J89_07450.
Step 2: Adenylyl sulfate => 3'-Phosphoadenylyl sulfate. Reaction R00509. No gene is listed for this step.
Step 3: 3'-Phosphoadenylyl sulfate => Sulfite. Thioredoxin + 3'-Phosphoadenylyl sulfate <=> Thioredoxin disulfide + Sulfite + Adenosine 3',5'-bisphosphate (R02021, EC 1.8.4.8). Catalysed by phosphoadenosine phosphosulfate reductase: N8J89_07455.
Step 4: Sulfite => Hydrogen sulfide. Hydrogen sulfide + 6 Oxidized ferredoxin + 3 H2O <=> Sulfite + 6 Reduced ferredoxin + 6 H+ (R00859, EC 1.8.7.1). Catalysed by sulfite reductase (ferredoxin): N8J89_07465.
